One subsystem of Path2Models BMID000000141651, a genome-scale metabolic model of Wigglesworthia glossinidia endosymbiont of Glossina morsitans morsitans (Yale colony): 1 reaction and 2 genes.
The model assigns no subsystems; reactions are grouped by the KEGG pathway of their KEGG reaction, so a group may be only a fragment of its pathway. Arrows are two-way because the pipeline did not curate directions.

reaction | equation | compartment | EC | gene rule | PMID
UDP-glucose:NAD+ 6-oxidoreductase | H2O + UDP-D-glucose(2-) + 2 NAD(+) ⇌ 3 H(+) + 2 NADH(2-) + UDP-alpha-D-glucuronate(3-) | intracellular | 1.1.1.22 | WIGMOR_0398 or MetaCyc_GJU3_399_MONOMER | -

Subsystem: Ascorbate and aldarate metabolism